Alanine and aspartate metabolism in Bacillus cereus AH676
Subsystem of AGORA2 Bacillus cereus AH676, a genome-scale metabolic model of Bacillus cereus AH676, version 2.01. It holds 15 reactions and 32 genes.

1. L-alanine dehydrogenase (ALAD_L), EC 1.4.1.1
   L-alanine + Water + Nicotinamide adenine dinucleotide → proton + Nicotinamide adenine dinucleotide - reduced + Ammonium + Pyruvate  (cytosol)
   Genes: 526991.3.2232.peg or 526991.3.2794.peg

2. ala-L[c]:3-oxopropanoate aminotransferase (L_ALAOPAT), EC 2.6.1.18
   2-methyl-3-oxopropanoate + L-alanine ⇌ (S)-3-aminoisobutyric acid + Pyruvate  (cytosol)
   Genes: WP_000312927.1 or WP_000648383.1

3. Alanine Racemase (ALAR), EC 5.1.1.1
   L-alanine ⇌ D-alanine  (cytosol)
   Genes: 526991.3.5359.peg or 526991.3.5575.peg

4. D-alanine--D-alanine ligase (EC 6.3.2.4) (ALAALA)
   2 D-alanine + ATP → ADP + D-Alanyl-D-alanine + proton + hydrogenphosphate  (cytosol)

5. D-Amino acid dehydrogenase (DAAD), EC 1.4.99.1
   D-alanine + Flavin adenine dinucleotide oxidized + Water → Flavin adenine dinucleotide reduced + Ammonium + Pyruvate  (cytosol)
   Genes: BCERE0027_RS12360

6. D-Aspartate:2-oxoglutarate aminotransferase (DASPAT)
   4-hydroxy-2-oxoglutarate(2-) + D-aspartate ⇌ erythro-4-hydroxy-L-glutamate(1-) + Oxaloacetate  (cytosol)
   Genes: WP_000648383.1 or WP_000312927.1

7. Aspartate Transaminase (ASPTA), EC 2.6.1.1
   2-Oxoglutarate + L-aspartate ⇌ L-glutamate + Oxaloacetate  (cytosol)
   Genes: 526991.3.1265.peg or 526991.3.153.peg or 526991.3.2599.peg or 526991.3.4112.peg or 526991.3.4857.peg or 526991.3.5272.peg or 526991.3.554.peg or 526991.3.555.peg or 526991.3.5783.peg or 526991.3.5809.peg or 526991.3.81.peg

8. D-Aspartate Oxidase (DASPO1)
   D-aspartate + Water + O2 → Hydrogen peroxide + Ammonium + Oxaloacetate  (cytosol)
   Genes: WP_001215262.1

9. N-Acetyl-L-Aspartate Amidohydrolase (NACASPAH), EC 3.5.1.15
   N-acetyl-L-aspartate(2-) + Water → Acetate + L-aspartate  (cytosol)
   Genes: BCERE0027_RS10480

10. Argininosuccinate Synthase (ARGSS), EC 6.3.4.5
   L-aspartate + ATP + L-citrulline → AMP + N(omega)-(L-Arginino)succinate + proton + Diphosphate  (cytosol)
   Genes: 526991.3.2225_23.peg

11. Argininosuccinate Lyase (ARGSL), EC 4.3.2.1
   N(omega)-(L-Arginino)succinate ⇌ L-arginine + Fumarate  (cytosol)
   Genes: 526991.3.1099_26.peg or 526991.3.2226_26.peg or 526991.3.461_25.peg

12. Asparagine Synthase (Glutamine-Hydrolysing) (ASNS1), EC 6.3.5.4
   L-aspartate + ATP + L-glutamine + Water → AMP + L-asparagine + L-glutamate + proton + Diphosphate  (cytosol)
   Genes: 526991.3.4338_14.peg or 526991.3.5035_11.peg or 526991.3.5491_12.peg

13. L-Asparagine Amidohydrolase / Cyanoamino Acid Metabolism / Nitrogen Metabolism Ec:3.5.1.1 Ec:3.5.1.38 (r0127)
   L-asparagine + Water → L-aspartate + Ammonium  (cytosol)
   Genes: 526991.3.4752_15.peg or 526991.3.588_16.peg

14. asparagine synthetase (ASNS2), EC 6.3.1.1
   L-aspartate + ATP + Ammonium → AMP + L-asparagine + proton + Diphosphate  (cytosol)
   Genes: 526991.3.5103.peg

15. L-aspartase (ASPT), EC 4.3.1.1
   L-aspartate → Fumarate + Ammonium  (cytosol)
   Genes: WP_000562128.1 or BCERE0027_RS02965